formaldehydeoxidationV(tetrahydrofolatepathway) in an organism or community that the file does not name
Subsystem of PlantCoreMetabolism v1.3.0 (cropsinsilico/tissue-specific-FBA-models), a genome-scale metabolic model of an organism or community that the file does not name. It holds 3 reactions and 11 genes.

1. FORMATETHFLIG-RXN:Formate--tetrahydrofolate ligase, EC 6.3.4.3
   0.4 H+ [plastid] + 0.9 ATP [plastid] + 0.1 aATP [plastid] + Tetrahydrofolate [plastid] + Formate [plastid] => 0.7 Pi [cytoplasm] + 0.8 ADP [plastid] + 10-FORMYL-THF [plastid] + 0.3 aPi [cytoplasm] + 0.2 aADP [plastid]
   Genes: Glyma.20G243700 or Glyma.20G243700 or Glyma.10G112700 or Glyma.10G293800 or Glyma.10G112700 or Glyma.20G243700 or Glyma.10G293800 or Glyma.10G293800 or Glyma.10G112700

2. METHYLENETHFDEHYDROG-NADP-RXN:Methylenetetrahydrofolate dehydrogenase (NADP+), EC 1.5.1.5
   METHYLENE-THF + NADP => 5-10-METHENYL-THF + NADPH  (cytoplasm)
   Genes: Glyma.03G000600 or Glyma.06G315600 or Glyma.09G262300 or Glyma.19G209700 or Glyma.18G229900 or Glyma.06G316100 or Glyma.03G212700 or Glyma.03G065800

3. METHENYLTHFCYCLOHYDRO-RXN:Methenyltetrahydrofolate cyclohydrolase, EC 3.5.4.9
   5-10-METHENYL-THF + H2O => 10-FORMYL-THF + H+  (cytoplasm)
   Genes: Glyma.06G316100 or Glyma.03G000600 or Glyma.03G212700 or Glyma.06G316100 or Glyma.06G315600 or Glyma.19G209700 or Glyma.03G212700 or Glyma.03G065800 or Glyma.03G065800 or Glyma.18G229900 or Glyma.09G262300 or Glyma.09G262300 or Glyma.18G229900 or Glyma.03G212700 or Glyma.19G209700 or Glyma.19G209700 or Glyma.06G315600